One subsystem of AGORA2 Clostridium botulinum B str Eklund 17B, a genome-scale metabolic model of Clostridium botulinum B str Eklund 17B, version 2.01: 19 reactions and 37 genes.

1. Deoxyribokinase, EC 2.7.1.15
   ATP + 2-deoxy-D-ribose → 2-deoxy-D-ribose 5-phosphate(2-) + ADP + H+  (cytosol)
   Genes: WP_012423925.1 or CB17B_RS07405

2. 2-Deoxy-D-ribose-5-phosphate acetaldehyde-lyase, EC 4.1.2.4
   2-deoxy-D-ribose 5-phosphate(2-) ⇌ Acetaldehyde + Glyceraldehyde 3-phosphate  (cytosol)
   Genes: CB17B_RS03570

3. Transaldolase, EC 2.2.1.2
   Glyceraldehyde 3-phosphate + Sedoheptulose 7-phosphate ⇌ D-Erythrose 4-phosphate + D-Fructose 6-phosphate  (cytosol)
   Genes: 508765.6.1445_41.peg or 508765.6.1518_41.peg or 508765.6.371_41.peg

4. Sedoheptulose 1,7-bisphosphate D-glyceraldehyde-3-phosphate-lyase, EC 4.1.2.13
   Sedoheptulose 1,7-bisphosphate ⇌ Dihydroxyacetone phosphate + D-Erythrose 4-phosphate  (cytosol)
   Genes: CB17B_RS14900

5. Transketolase, EC 2.2.1.1
   D-Erythrose 4-phosphate + D-xylulose 5-phosphate(2-) ⇌ D-Fructose 6-phosphate + Glyceraldehyde 3-phosphate  (cytosol)
   Genes: 508765.6.1515_44.peg or 508765.6.1516_43.peg or 508765.6.3260_43.peg or 508765.6.3261_44.peg or 508765.6.3391_43.peg or 508765.6.3392_44.peg

6. D-xylulose-5-phosphate:thiamin diphosphate glycolaldehydetransferase
   H+ + Thiamine diphosphate + D-xylulose 5-phosphate(2-) ⇌ alpha,beta-Dihydroxyethyl-ThDP + Glyceraldehyde 3-phosphate  (cytosol)
   Genes: WP_012424524.1 or WP_012425627.1

7. Transketolase, EC 2.2.1.1
   alpha-D-Ribose 5-phosphate + D-xylulose 5-phosphate(2-) ⇌ Glyceraldehyde 3-phosphate + Sedoheptulose 7-phosphate  (cytosol)
   Genes: 508765.6.1515_44.peg or 508765.6.1516_43.peg or 508765.6.3260_43.peg or 508765.6.3261_44.peg or 508765.6.3391_43.peg or 508765.6.3392_44.peg

8. ATPSedoheptulose 7-phosphate 1-phosphotransferase, EC 2.7.1.11
   ATP + Sedoheptulose 7-phosphate → ADP + H+ + Sedoheptulose 1,7-bisphosphate  (cytosol)
   Genes: CB17B_RS15985

9. 2-Deoxy-D-Ribose 1-Phosphate 1, 5-Phosphomutase Ec:5.4.2.7
   2-Deoxy-D-ribose 1-phosphate ⇌ 2-deoxy-D-ribose 5-phosphate(2-)  (cytosol)
   Genes: CB17B_RS07670 or WP_012425559.1

10. gluconokinase, EC 2.7.1.12
   ATP + D-gluconate → 6-Phospho-D-gluconate + ADP + H+  (cytosol)
   Genes: CB17B_RS06380 or CB17B_RS06380

11. Phosphogluconate Dehydrogenase, EC 1.1.1.351, 1.1.1.44
   6-Phospho-D-gluconate + NADP+ → CO2 + NADPH + D-ribulose 5-phosphate(2-)  (cytosol)
   Genes: 508765.6.1243_18.peg

12. Ribulose 5-Phosphate 3-Epimerase, EC 5.1.3.1
   D-ribulose 5-phosphate(2-) ⇌ D-xylulose 5-phosphate(2-)  (cytosol)
   Genes: (WP_012424569.1 or CB17B_RS05945) or (WP_012425046.1 or CB17B_RS16475 or WP_012425702.1 or CB17B_RS15575)

13. Ribose-5-Phosphate Isomerase, EC 5.3.1.6
   alpha-D-Ribose 5-phosphate ⇌ D-ribulose 5-phosphate(2-)  (cytosol)
   Genes: 508765.6.433_40.peg

14. Phosphopentomutase, EC 5.4.2.-, 5.4.2.2, 5.4.2.7
   alpha-D-Ribose 1-phosphate ⇌ alpha-D-Ribose 5-phosphate  (cytosol)
   Genes: CB17B_RS07670 or WP_012425559.1

15. Phosphoribosylpyrophosphate Synthetase, EC 2.7.6.1
   ATP + alpha-D-Ribose 5-phosphate ⇌ AMP + H+ + 5-Phospho-alpha-D-ribose 1-diphosphate  (cytosol)
   Genes: WP_012424429.1 or CB17B_RS00725 or WP_012424024.1 or CB17B_RS10675 or CB17B_RS08020

16. Ribokinase, EC 2.7.1.15
   ATP + D-ribose → ADP + H+ + alpha-D-Ribose 5-phosphate  (cytosol)
   Genes: WP_012423925.1 or CB17B_RS07405

17. D-Ribulokinase, EC 2.7.1.47
   ATP + D-ribulose → ADP + H+ + D-ribulose 5-phosphate(2-)  (cytosol)
   Genes: (WP_012425814.1 or CB17B_RS14140) or (WP_012425131.1 or CB17B_RS14860)

18. L-ribulokinase (L-ribulose), EC 2.7.1.16
   ATP + L-Ribulose → ADP + H+ + L-Ribulose 5-phosphate  (cytosol)
   Genes: CB17B_RS14140 or WP_012425814.1

19. Xylulokinase, EC 2.7.1.17
   ATP + D-xylulose → ADP + H+ + D-xylulose 5-phosphate(2-)  (cytosol)
   Genes: CB17B_RS15965

Genes: WP_012423925.1, CB17B_RS07405, CB17B_RS03570, CB17B_RS14900, 508765.6.1243_18.peg, CB17B_RS06380, CB17B_RS15985, CB17B_RS07670, WP_012425559.1, WP_012424429.1, CB17B_RS00725, WP_012424024.1, CB17B_RS10675, CB17B_RS08020, WP_012425814.1, CB17B_RS14140, WP_012425131.1, CB17B_RS14860, WP_012424569.1, CB17B_RS05945, WP_012425046.1, CB17B_RS16475, WP_012425702.1, CB17B_RS15575, 508765.6.433_40.peg, 508765.6.1445_41.peg, 508765.6.1518_41.peg, 508765.6.371_41.peg, WP_012424524.1, WP_012425627.1, 508765.6.1515_44.peg, 508765.6.1516_43.peg, 508765.6.3260_43.peg, 508765.6.3261_44.peg, 508765.6.3391_43.peg, 508765.6.3392_44.peg, CB17B_RS15965

Subsystem: Pentose phosphate pathway